Fatty Acid Degradation in an organism or community that the file does not name
Subsystem of B_caccae (behzadk/ParaGEM), a genome-scale metabolic model of an organism or community that the file does not name. It holds 3 reactions and 2 genes.
The model file names no subsystems; reactions are grouped by the subsystem or pathway that their identifiers have in BiGG, VMH, KEGG or MetaCyc, so a group may be only a fragment of its pathway.

reaction | equation | compartment | EC | gene rule | PMID
Acyl-CoA dehydrogenase (butanoyl-CoA) | Crotonoyl-CoA + H+ + NADH → Butanoyl-CoA + NAD+ | cytosol | 1.3.99.2 | EDM19952_1 | -
Acyl-CoA dehydrogenase (hexanoyl-CoA) | H+ + Trans-Hex-2-enoyl-CoA + NADH → Hexanoyl-CoA (n-C6:0CoA) + NAD+ | cytosol | 1.3.1.44 | EDM19952_1 | -
Fatty acid  CoA ligase  tetradecanoate | ATP + CoA + Tetradecanoate (n-C14:0) → AMP + Diphosphate + Tetradecanoyl-CoA (n-C14:0CoA) | cytosol | - | EDM21764_1 | -